One subsystem of Lactobacillus rhamnosus strain Lrh1 (Tjmoutinho/Lactobacillus), a genome-scale metabolic model of Lacticaseibacillus rhamnosus: 3 reactions and 3 genes.
The model file names no subsystems; reactions are grouped by the subsystem or pathway that their identifiers have in BiGG, VMH, KEGG or MetaCyc, so a group may be only a fragment of its pathway.

reaction | equation | compartment | EC | gene rule | PMID
(R)-Acetoin racemase | ACTN <=> (S)-Acetoin | cytosol | 5.1.2.4 | 47715_._149_._peg_._2009 | -
rxn02527 | NADH + H+ + Butanal <=> NAD + n-Butanol | cytosol | 1.1.1.- | 47715_._149_._peg_._2590 | -
Acetoacetate:CoA ligase (AMP-forming) | ATP + CoA + Acetoacetate => PPi + AMP + H+ + Acetoacetyl-CoA | cytosol | 6.2.1.16 | 47715_._149_._peg_._126 | -

Subsystem: Butanoate metabolism